m9-EX_ac_e:3.33-deletion_CraContext_Model (extrevaro/e-merlin): Membrane Lipid Metabolism
Organism: Escherichia coli str. K-12 substr. MG1655
39 reactions and 14 genes.
The model file names no subsystems; reactions are grouped by the subsystem or pathway that their identifiers have in BiGG, VMH, KEGG or MetaCyc, so a group may be only a fragment of its pathway.

1. Acetyl-CoA acyltransferase (hexadecanoyl-CoA), (r) (ACACT8r)
   3-Oxooctadecanoyl-CoA + CoA <-> Acetyl-CoA + Palmitoyl-CoA (n-C16:0CoA)  (cytosol)
   Genes: fadI [b2342] or fadA [b3845]

2. Acetyl-CoA C-acetyltransferase (ACACT1r), EC 2.3.1.9
   2 Acetyl-CoA <-> Acetoacetyl-CoA + CoA  (cytosol)
   Genes: atoB [b2224] or fadI [b2342] or fadA [b3845]

3. 3-hydroxyacyl-CoA dehydrogenase (acetoacetyl-CoA) (HACD1), EC 1.1.1.35
   Acetoacetyl-CoA + H+ + NADH <-> (S)-3-Hydroxybutanoyl-CoA + NAD+  (cytosol)
   Genes: fadJ [b2341] or fadB [b3846]

4. 3-hydroxyacyl-CoA dehydratase (3-hydroxybutanoyl-CoA) (ECOAH1), EC 4.2.1.150, 4.2.1.17, 4.2.1.55
   (S)-3-Hydroxybutanoyl-CoA <-> Crotonoyl-CoA + H2O  (cytosol)
   Genes: fadJ [b2341] or fadB [b3846]

5. Acyl-CoA dehydrogenase (butanoyl-CoA) (ACOAD1f), EC 1.3.3.6, 1.3.8.1, 1.3.8.7
   FAD + Butanoyl-CoA <-> FADH2 + Crotonoyl-CoA  (cytosol)
   Genes: fadE [b0221]

6. Acetyl-CoA C-acyltransferase (butanoyl-CoA) (r) (ACACT2r), EC 2.3.1.16, 2.3.1.9
   Acetyl-CoA + Butanoyl-CoA <-> 3-Oxohexanoyl-CoA + CoA  (cytosol)
   Genes: fadI [b2342] or fadA [b3845]

7. 3-hydroxyacyl-CoA dehydrogenase (3-oxohexanoyl-CoA) (HACD2), EC 1.1.1.211, 1.1.1.35
   3-Oxohexanoyl-CoA + H+ + NADH <-> (S)-3-Hydroxyhexanoyl-CoA + NAD+  (cytosol)
   Genes: fadJ [b2341] or fadB [b3846]

8. 3-hydroxyacyl-CoA dehydratase (3-hydroxyhexanoyl-CoA) (ECOAH2), EC 4.2.1.17, 4.2.1.74
   (S)-3-Hydroxyhexanoyl-CoA <-> H2O + Trans-Hex-2-enoyl-CoA  (cytosol)
   Genes: fadJ [b2341] or fadB [b3846]

9. Acyl-CoA dehydrogenase (hexanoyl-CoA) (ACOAD2f), EC 1.3.99.3
   FAD + Hexanoyl-CoA (n-C6:0CoA) <-> FADH2 + Trans-Hex-2-enoyl-CoA  (cytosol)
   Genes: fadE [b0221]

10. Acetyl-CoA C-acyltransferase (hexanoyl-CoA) (r) (ACACT3r), EC 2.3.1.9
   Acetyl-CoA + Hexanoyl-CoA (n-C6:0CoA) <-> 3-Oxooctanoyl-CoA + CoA  (cytosol)
   Genes: fadI [b2342] or fadA [b3845]

11. 3-hydroxyacyl-CoA dehydrogenase (3-oxooctanoyl-CoA) (HACD3), EC 1.1.1.211, 1.1.1.35
   3-Oxooctanoyl-CoA + H+ + NADH <-> (S)-3-Hydroxyoctanoyl-CoA + NAD+  (cytosol)
   Genes: fadJ [b2341] or fadB [b3846]

12. 3-hydroxyacyl-CoA dehydratase (3-hydroxyoctanoyl-CoA) (ECOAH3), EC 4.2.1.17, 4.2.1.74
   (S)-3-Hydroxyoctanoyl-CoA <-> H2O + Trans-Oct-2-enoyl-CoA  (cytosol)
   Genes: fadJ [b2341] or fadB [b3846]

13. Acyl-CoA dehydrogenase (octanoyl-CoA) (ACOAD3f), EC 1.3.3.6, 1.3.8.7, 1.3.8.8
   FAD + Octanoyl-CoA (n-C8:0CoA) <-> FADH2 + Trans-Oct-2-enoyl-CoA  (cytosol)
   Genes: fadE [b0221]

14. Acetyl-CoA C-acyltransferase (octanoyl-CoA) (r) (ACACT4r), EC 2.3.1.16, 2.3.1.9
   Acetyl-CoA + Octanoyl-CoA (n-C8:0CoA) <-> 3-Oxodecanoyl-CoA + CoA  (cytosol)
   Genes: fadI [b2342] or fadA [b3845]

15. 3-hydroxyacyl-CoA dehydrogenase (3-oxodecanoyl-CoA) (HACD4), EC 1.1.1.211, 1.1.1.35
   3-Oxodecanoyl-CoA + H+ + NADH <-> (S)-3-Hydroxydecanoyl-CoA + NAD+  (cytosol)
   Genes: fadJ [b2341] or fadB [b3846]

16. 3-hydroxyacyl-CoA dehydratase (3-hydroxydecanoyl-CoA) (ECOAH4), EC 4.2.1.17, 4.2.1.74
   (S)-3-Hydroxydecanoyl-CoA <-> Trans-Dec-2-enoyl-CoA + H2O  (cytosol)
   Genes: fadJ [b2341] or fadB [b3846]

17. Acyl-CoA dehydrogenase (decanoyl-CoA) (ACOAD4f), EC 1.3.99.3
   FAD + Decanoyl-CoA (n-C10:0CoA) <-> FADH2 + Trans-Dec-2-enoyl-CoA  (cytosol)
   Genes: fadE [b0221]

18. Acetyl-CoA C-acyltransferase (decanoyl-CoA) (r) (ACACT5r), EC 2.3.1.9
   Acetyl-CoA + Decanoyl-CoA (n-C10:0CoA) <-> 3-Oxododecanoyl-CoA + CoA  (cytosol)
   Genes: fadI [b2342] or fadA [b3845]

19. 3-hydroxyacyl-CoA dehydrogenase (3-oxododecanoyl-CoA) (HACD5), EC 1.1.1.211, 1.1.1.35
   3-Oxododecanoyl-CoA + H+ + NADH <-> (S)-3-Hydroxydodecanoyl-CoA + NAD+  (cytosol)
   Genes: fadJ [b2341] or fadB [b3846]

20. 3-hydroxyacyl-CoA dehydratase (3-hydroxydodecanoyl-CoA) (ECOAH5), EC 4.2.1.17, 4.2.1.74
   (S)-3-Hydroxydodecanoyl-CoA <-> Trans-Dodec-2-enoyl-CoA + H2O  (cytosol)
   Genes: fadJ [b2341] or fadB [b3846]

21. Acyl-CoA dehydrogenase (dodecanoyl-CoA) (ACOAD5f), EC 1.3.3.6, 1.3.8.7, 1.3.8.8
   FAD + Dodecanoyl-CoA (n-C12:0CoA) <-> FADH2 + Trans-Dodec-2-enoyl-CoA  (cytosol)
   Genes: fadE [b0221]

22. Acetyl-CoA C-acyltransferase (dodecanoyl-CoA) (r) (ACACT6r), EC 2.3.1.16, 2.3.1.9
   Acetyl-CoA + Dodecanoyl-CoA (n-C12:0CoA) <-> 3-Oxotetradecanoyl-CoA + CoA  (cytosol)
   Genes: fadI [b2342] or fadA [b3845]

23. 3-hydroxyacyl-CoA dehydrogenase (3-oxotetradecanoyl-CoA) (HACD6), EC 1.1.1.211, 1.1.1.35
   3-Oxotetradecanoyl-CoA + H+ + NADH <-> (S)-3-Hydroxytetradecanoyl-CoA + NAD+  (cytosol)
   Genes: fadJ [b2341] or fadB [b3846]

24. 3-hydroxyacyl-CoA dehydratase (3-hydroxytetradecanoyl-CoA) (ECOAH6), EC 4.2.1.17, 4.2.1.74
   (S)-3-Hydroxytetradecanoyl-CoA <-> H2O + Trans-Tetradec-2-enoyl-CoA  (cytosol)
   Genes: fadJ [b2341] or fadB [b3846]

25. Acyl-CoA dehydrogenase (tetradecanoyl-CoA) (ACOAD6f), EC 1.3.3.6, 1.3.8.7, 1.3.8.8
   FAD + Tetradecanoyl-CoA (n-C14:0CoA) <-> FADH2 + Trans-Tetradec-2-enoyl-CoA  (cytosol)
   Genes: fadE [b0221]

26. 3-cis-2-trans-enoyl-CoA isomerase (CTECOAI6), EC 5.3.3.8
   Tetradecenoyl-CoA (n-C14:1CoA) <-> Trans-Tetradec-2-enoyl-CoA  (cytosol)
   Genes: fadB [b3846]

27. Acetyl-CoA C-acyltransferase (tetradecanoyl-CoA) (r) (ACACT7r), EC 2.3.1.155, 2.3.1.16, 2.3.1.9
   Acetyl-CoA + Tetradecanoyl-CoA (n-C14:0CoA) <-> 3-Oxohexadecanoyl-CoA + CoA  (cytosol)
   Genes: fadI [b2342] or fadA [b3845]

28. 3-hydroxyacyl-CoA dehydrogenase (3-oxohexadecanoyl-CoA) (HACD7), EC 1.1.1.211, 1.1.1.35
   3-Oxohexadecanoyl-CoA + H+ + NADH <-> (S)-3-Hydroxyhexadecanoyl-CoA + NAD+  (cytosol)
   Genes: fadJ [b2341] or fadB [b3846]

29. 3-hydroxyacyl-CoA dehydratase (3-hydroxyhexadecanoyl-CoA) (ECOAH7), EC 4.2.1.17, 4.2.1.74
   (S)-3-Hydroxyhexadecanoyl-CoA <-> H2O + Trans-Hexadec-2-enoyl-CoA  (cytosol)
   Genes: fadJ [b2341] or fadB [b3846]

30. Acyl-CoA dehydrogenase (hexadecanoyl-CoA) (ACOAD7f), EC 1.3.3.6, 1.3.8.7, 1.3.8.8
   FAD + Palmitoyl-CoA (n-C16:0CoA) <-> FADH2 + Trans-Hexadec-2-enoyl-CoA  (cytosol)
   Genes: fadE [b0221]

31. 3-cis-2-trans-enoyl-CoA isomerase (CTECOAI7), EC 5.3.3.8
   Hexadecenoyl-CoA (n-C16:1CoA) <-> Trans-Hexadec-2-enoyl-CoA  (cytosol)
   Genes: fadB [b3846]

32. Acetyl-CoA carboxylase (ACCOAC), EC 6.4.1.2
   Acetyl-CoA + ATP C10H12N5O13P3 + Bicarbonate -> ADP C10H12N5O10P2 + Malonyl CoA C24H33N7O19P3S + H+ + Phosphate  (cytosol)
   Genes: accA [b0185] and accD [b2316] and accB [b3255] and accC [b3256]

33. Malonyl-CoA-ACP transacylase (MCOATA), EC 2.3.1.-, 2.3.1.0, 2.3.1.39
   Acyl carrier protein + Malonyl CoA C24H33N7O19P3S <-> CoA + Malonyl-[acyl-carrier protein]  (cytosol)
   Genes: fabD [b1092] and acpP [b1094]

34. Beta-ketoacyl-ACP synthase (KAS14), EC 2.3.1.-, 2.3.1.179, 2.3.1.180
   Acetyl-ACP + Malonyl-[acyl-carrier protein] + H+ -> Acyl carrier protein + Acetoacetyl-ACP + CO2  (cytosol)
   Genes: fabF [b1095] or fabB [b2323]

35. Malonyl-ACP decarboxylase (MACPD), EC 2.3.1, 4.1.1.87
   Malonyl-[acyl-carrier protein] + H+ -> Acetyl-ACP + CO2  (cytosol)
   Genes: fabB [b2323]

36. Acyl-CoA dehydrogenase (octadecanoyl-CoA) (ACOAD8f)
   FAD + Stearoyl-CoA (n-C18:0CoA) <-> FADH2 + Trans-Octadec-2-enoyl-CoA  (cytosol)
   Genes: fadE [b0221]

37. 3-cis-2-trans-enoyl-CoA isomerase (CTECOAI8), EC 5.3.3.8
   Octadecenoyl-CoA (n-C18:1CoA) <-> Trans-Octadec-2-enoyl-CoA  (cytosol)
   Genes: fadB [b3846]

38. 3-hydroxyacyl-CoA dehydratase (3-hydroxyoctadecanoyl-CoA) (ECOAH8), EC 4.2.1.134, 4.2.1.17
   (S)-3-Hydroxyoctadecanoyl-CoA <-> Trans-Octadec-2-enoyl-CoA + H2O  (cytosol)
   Genes: fadJ [b2341] or fadB [b3846]

39. 3-hydroxyacyl-CoA dehydrogenase (3-oxooctadecanoyl-CoA), peroxisomal (HACD8), EC 1.1.1.35
   3-Oxooctadecanoyl-CoA + H+ + NADH <-> (S)-3-Hydroxyoctadecanoyl-CoA + NAD+  (cytosol)
   Genes: fadJ [b2341] or fadB [b3846]

Genes: atoB, fadI, fadA, accA, accD, accB, accC, fadE, fadB, fadJ, fabF, fabB, fabD, acpP